Transport, Inner Membrane in endosymbiont of Acanthamoeba sp. UWC8
Subsystem of KBase model GCF_000730245.1, a genome-scale metabolic model of endosymbiont of Acanthamoeba sp. UWC8. It holds 3 reactions and 1 gene.
The model file names no subsystems; reactions are grouped by the subsystem or pathway that their identifiers have in BiGG, VMH, KEGG or MetaCyc, so a group may be only a fragment of its pathway.

1. Na+/glutamate symport (rxn05298_c0)
   L-Glutamate [extracellular space] + Na+ [extracellular space] ⇌ L-Glutamate [cytosol] + Na+ [cytosol]
   Genes: I862_RS03875

2. D-glucose transport via PEP:Pyr PTS (rxn05226_c0)
   D-Glucose [extracellular space] + Phosphoenolpyruvate [cytosol] → Pyruvate [cytosol] + D-glucose-6-phosphate [cytosol]

3. manganese transport in via proton symport (rxn05618_c0), EC 2.A.55.-.-
   Mn2+ [extracellular space] + H+ [extracellular space] → Mn2+ [cytosol] + H+ [cytosol]